Cardiolipin Biosynthesis CL(22:5(7Z,10Z,13Z,16Z,19Z)/20:4(5Z,8Z,11Z,14Z)/14:0/18:4(6Z,9Z,12Z,15Z)) (SMP0251012)

Organism: Homo sapiens
Category: Metabolite Pathway / Metabolic

Description
Cardiolipin (CL) is an important component of the inner mitochondrial membrane where it constitutes about 20% of the total lipid composition. It is essential for the optimal function of numerous enzymes that are involved in mitochondrial energy metabolism (Wikipedia). Cardiolipin biosynthesis occurs mainly in the mitochondria, but there also exists an alternative synthesis route for CDP-diacylglycerol that takes place in the endoplasmic reticulum. This second route may supplement this pathway. All membrane-localized enzymes are coloured dark green in the image. First, dihydroxyacetone phosphate (or glycerone phosphate) from glycolysis is used by the cytosolic enzyme glycerol-3-phosphate dehydrogenase [NAD(+)] to synthesize sn-glycerol 3-phosphate. Second, the mitochondrial outer membrane enzyme glycerol-3-phosphate acyltransferase esterifies an acyl-group to the sn-1 position of sn-glycerol 3-phosphate to form 1-acyl-sn-glycerol 3-phosphate (lysophosphatidic acid or LPA). Third, the enzyme 1-acyl-sn-glycerol-3-phosphate acyltransferase converts LPA into phosphatidic acid (PA or 1,2-diacyl-sn-glycerol 3-phosphate) by esterifying an acyl-group to the sn-2 position of the glycerol backbone. PA is then transferred to the inner mitochondrial membrane to continue cardiolipin synthesis. Fourth, magnesium-dependent phosphatidate cytidylyltransferase catalyzes the conversion of PA into CDP-diacylglycerol. Fifth, CDP-diacylglycerol--glycerol-3-phosphate 3-phosphatidyltransferase synthesizes phosphatidylglycerophosphate (PGP). Sixth, phosphatidylglycerophosphatase and protein-tyrosine phosphatase dephosphorylates PGP to form phosphatidylglycerol (PG). Last, cardiolipin synthase catalyzes the synthesis of cardiolipin by transferring a phosphatidyl group from a second CDP-diacylglycerol to PG. It requires a divalent metal cation cofactor.

Reactions among these elements
1. Dihydroxyacetone phosphate + NADH => Glycerol 3-phosphate + NAD; catalyst: Glycerol-3-phosphate dehydrogenase [NAD(+)], cytoplasmic (GPD1)
2. Clupanodonoyl-CoA + Glycerol 3-phosphate => Coenzyme A + LysoPA(22:5(7Z,10Z,13Z,16Z,19Z)/0:0); catalyst: Glycerol-3-phosphate acyltransferase (GPAM)
3. LysoPA(22:5(7Z,10Z,13Z,16Z,19Z)/0:0) + Arachidonyl-CoA => PA(22:5(7Z,10Z,13Z,16Z,19Z)/20:4(5Z,8Z,11Z,14Z)) + Coenzyme A; catalyst: 1-Acyl-sn-glycerol-3-phosphate acyltransferase epsilon (AGPAT5)
4. Cytidine triphosphate + PA(22:5(7Z,10Z,13Z,16Z,19Z)/20:4(5Z,8Z,11Z,14Z)) => Pyrophosphate + CDP-DG(22:5(7Z,10Z,13Z,16Z,19Z)/20:4(5Z,8Z,11Z,14Z)); catalyst: Phosphatidate cytidylyltransferase 2 (CDS2)
5. CDP-DG(22:5(7Z,10Z,13Z,16Z,19Z)/20:4(5Z,8Z,11Z,14Z)) + Glycerol 3-phosphate => PGP(22:5(7Z,10Z,13Z,16Z,19Z)/20:4(5Z,8Z,11Z,14Z)) + Cytidine monophosphate; catalyst: CDP-diacylglycerol--glycerol-3-phosphate 3-phosphatidyltransferase, mitochondrial (PGS1)

Proteins
Glycerol-3-phosphate dehydrogenase [NAD(+)], cytoplasmic (GPD1, P21695); 1-Acyl-sn-glycerol-3-phosphate acyltransferase epsilon (AGPAT5, Q9NUQ2); Phosphatidate cytidylyltransferase 2 (CDS2, O95674); CDP-diacylglycerol--glycerol-3-phosphate 3-phosphatidyltransferase, mitochondrial (PGS1, Q32NB8); Phosphatidylglycerophosphatase and protein-tyrosine phosphatase 1 (PTPMT1, Q8WUK0); Cardiolipin synthase (CRLS1, Q9UJA2); Glycerol-3-phosphate acyltransferase

Genes in the diagram
GPAM

Metabolites
Arachidonyl-CoA; CDP-DG(22:5(7Z,10Z,13Z,16Z,19Z)/20:4(5Z,8Z,11Z,14Z)); Clupanodonoyl-CoA; Coenzyme A; Cytidine monophosphate; Cytidine triphosphate; Dihydroxyacetone phosphate; Glycerol 3-phosphate; Hydrogen Ion; LysoPA(22:5(7Z,10Z,13Z,16Z,19Z)/0:0); NAD; NADH; PA(22:5(7Z,10Z,13Z,16Z,19Z)/20:4(5Z,8Z,11Z,14Z)); PG(16:0/16:0); PGP(22:5(7Z,10Z,13Z,16Z,19Z)/20:4(5Z,8Z,11Z,14Z)); Phosphate; Pyrophosphate; Water

References
PMID 16678169, PMID 21173190, PMID 22409430, PMID 18238778, PMID 24549054, PMID 7772607, PMID 14702039, PMID 17974005